A KEGG organism pathway
Organism: Macrococcoides canis (Prokaryotes > Bacteria > Bacilli > Macrococcoides)
Derived from the reference map by orthology, which does not show that the pathway is active here.

Reaction sequence 1:
1) beta-D-Glucose 6-phosphate => D-Glucono-1,5-lactone 6-phosphate. beta-D-Glucose 6-phosphate + NADP+ <=> D-Glucono-1,5-lactone 6-phosphate + NADPH + H+ (R02736, EC 1.1.1.363, 1.1.1.49). Catalysed by glucose-6-phosphate 1-dehydrogenase: zwf (MCCS_13450). Alternatively: beta-D-Glucose 6-phosphate + NAD+ <=> D-Glucono-1,5-lactone 6-phosphate + NADH + H+ (R10907, EC 1.1.1.363). Catalysed by glucose-6-phosphate 1-dehydrogenase: zwf.
2) D-Glucono-1,5-lactone 6-phosphate => 6-Phospho-D-gluconate. D-Glucono-1,5-lactone 6-phosphate + H2O <=> 6-Phospho-D-gluconate (R02035, EC 3.1.1.31). Catalysed by 6-phosphogluconolactonase: pgl (MCCS_21180).
3) 6-Phospho-D-gluconate => D-Ribulose 5-phosphate. 6-Phospho-D-gluconate + NADP+ <=> D-Ribulose 5-phosphate + CO2 + NADPH + H+ (R01528, EC 1.1.1.44). Catalysed by 6-phosphogluconate dehydrogenase: gnd (MCCS_13480). Alternatively: 6-Phospho-D-gluconate + NAD+ <=> D-Ribulose 5-phosphate + CO2 + NADH + H+ (R10221, EC 1.1.1.343). Catalysed by 6-phosphogluconate dehydrogenase: gnd.
4) D-Ribulose 5-phosphate <=> D-Xylulose 5-phosphate (R01529, EC 5.1.3.1). Catalysed by ribulose-phosphate 3-epimerase: rpe (MCCS_10420).
5) From the product of step 3: D-Ribulose 5-phosphate <=> D-Ribose 5-phosphate. D-Ribose 5-phosphate <=> D-Ribulose 5-phosphate (R01056, EC 5.3.1.6). Catalysed by ribose 5-phosphate isomerase B: ywlF (MCCS_22830).
6) D-Ribose 5-phosphate + D-Xylulose 5-phosphate <=> Sedoheptulose 7-phosphate + D-Glyceraldehyde 3-phosphate. Sedoheptulose 7-phosphate + D-Glyceraldehyde 3-phosphate <=> D-Ribose 5-phosphate + D-Xylulose 5-phosphate (R01641, EC 2.2.1.1). Catalysed by transketolase: tkt (MCCS_11670).
7) Sedoheptulose 7-phosphate + D-Glyceraldehyde 3-phosphate <=> D-Erythrose 4-phosphate + D-Fructose 6-phosphate (R08575, EC 2.2.1.2). Catalysed by transaldolase: tal (MCCS_19230).
8) D-Erythrose 4-phosphate + D-Xylulose 5-phosphate <=> D-Fructose 6-phosphate + D-Glyceraldehyde 3-phosphate. D-Fructose 6-phosphate + D-Glyceraldehyde 3-phosphate <=> D-Erythrose 4-phosphate + D-Xylulose 5-phosphate (R01067, EC 2.2.1.1). Catalysed by transketolase: tkt.
9) D-Fructose 6-phosphate <=> alpha-D-Glucose 6-phosphate. alpha-D-Glucose 6-phosphate <=> D-Fructose 6-phosphate (R13199, EC 5.3.1.9). Catalysed by glucose-6-phosphate isomerase: pgi (MCCS_08070).
10) alpha-D-Glucose 6-phosphate <=> beta-D-Glucose 6-phosphate (R02739, EC 5.3.1.9). Catalysed by glucose-6-phosphate isomerase: pgi.

Reaction sequence 2:
1) alpha-D-Glucose => alpha-D-Glucose 6-phosphate. ATP + alpha-D-Glucose <=> ADP + alpha-D-Glucose 6-phosphate (R01786, EC 2.7.1.2). Catalysed by glucokinase: glcK (MCCS_14750).
2) alpha-D-Glucose 6-phosphate <=> D-Fructose 6-phosphate. Reaction R13199 (pgi), as in step 9 of reaction sequence 1.
3) D-Fructose 6-phosphate => D-Fructose 1,6-bisphosphate. ATP + D-Fructose 6-phosphate <=> ADP + D-Fructose 1,6-bisphosphate (R00756, EC 2.7.1.11). Catalysed by 6-phosphofructokinase 1: pfkA (MCCS_17790).
4) D-Fructose 1,6-bisphosphate <=> Glycerone phosphate + D-Glyceraldehyde 3-phosphate (R01068, EC 4.1.2.13). Catalysed by fructose-bisphosphate aldolase, class II: fba (MCCS_22940).
5) Glycerone phosphate <=> D-Glyceraldehyde 3-phosphate. D-Glyceraldehyde 3-phosphate <=> Glycerone phosphate (R01015, EC 5.3.1.1). Catalysed by triosephosphate isomerase (TIM): tpiA (MCCS_07310).
6) D-Glyceraldehyde 3-phosphate <=> 3-Phospho-D-glyceroyl phosphate. D-Glyceraldehyde 3-phosphate + Orthophosphate + NAD+ <=> 3-Phospho-D-glyceroyl phosphate + NADH + H+ (R01061, EC 1.2.1.12, 1.2.1.59). Catalysed by glyceraldehyde 3-phosphate dehydrogenase (phosphorylating): gapA1 (MCCS_07290); glyceraldehyde-3-phosphate dehydrogenase (NAD(P)+) (phosphorylating): gapA2 (MCCS_17680). Alternatively: D-Glyceraldehyde 3-phosphate + Orthophosphate + NADP+ <=> 3-Phospho-D-glyceroyl phosphate + NADPH + H+ (R01063, EC 1.2.1.59). Catalysed by glyceraldehyde-3-phosphate dehydrogenase (NAD(P)+) (phosphorylating): gapA2.
7) 3-Phospho-D-glyceroyl phosphate <=> 3-Phospho-D-glycerate. ATP + 3-Phospho-D-glycerate <=> ADP + 3-Phospho-D-glyceroyl phosphate (R01512, EC 2.7.2.3). Catalysed by phosphoglycerate kinase: pgk (MCCS_07300).
8) 3-Phospho-D-glycerate <=> 2-Phospho-D-glycerate. 2-Phospho-D-glycerate <=> 3-Phospho-D-glycerate (R01518, EC 5.4.2.12). Catalysed by 2,3-bisphosphoglycerate-independent phosphoglycerate mutase: gpmI (MCCS_07320).
9) 2-Phospho-D-glycerate <=> Phosphoenolpyruvate. 2-Phospho-D-glycerate <=> Phosphoenolpyruvate + H2O (R00658, EC 4.2.1.11). Catalysed by enolase 1/2/3: eno (MCCS_07330).
10) Phosphoenolpyruvate => Pyruvate. ATP + Pyruvate <=> ADP + Phosphoenolpyruvate (R00200, EC 2.7.1.40). Catalysed by pyruvate kinase: pyk (MCCS_17780).

Reaction sequence 3:
1) Acetyl-CoA + Oxaloacetate <=> Citrate. Citrate + CoA <=> Acetyl-CoA + H2O + Oxaloacetate (R00351, EC 2.3.3.1, 2.3.3.5). Catalysed by citrate synthase: citZ (MCCS_17760).
2) Citrate => Isocitrate. Citrate <=> cis-Aconitate + H2O (R01325, EC 4.2.1.3). Catalysed by aconitate hydratase: acnA (MCCS_11800). Then: Isocitrate <=> cis-Aconitate + H2O (R01900, EC 4.2.1.3). Catalysed by aconitate hydratase: acnA. Alternatively: Citrate <=> Isocitrate (R01324, EC 4.2.1.3). Catalysed by aconitate hydratase: acnA.
3) Isocitrate => 2-Oxoglutarate. Isocitrate + NADP+ <=> Oxalosuccinate + NADPH + H+ (R01899, EC 1.1.1.42). Catalysed by isocitrate dehydrogenase: icd (MCCS_17750). Then: Oxalosuccinate <=> 2-Oxoglutarate + CO2 (R00268, EC 1.1.1.42). Catalysed by isocitrate dehydrogenase: icd. Alternatively: Isocitrate + NADP+ <=> 2-Oxoglutarate + CO2 + NADPH + H+ (R00267, EC 1.1.1.42). Catalysed by isocitrate dehydrogenase: icd.
4) 2-Oxoglutarate + Enzyme N6-(lipoyl)lysine => [Dihydrolipoyllysine-residue succinyltransferase] S-succinyldihydrolipoyllysine. 2-Oxoglutarate + Thiamin diphosphate <=> 3-Carboxy-1-hydroxypropyl-ThPP + CO2 (R00621, EC 1.2.4.2). Catalysed by 2-oxoglutarate dehydrogenase E1 component: odhA_1 (MCCS_12470). Then: 3-Carboxy-1-hydroxypropyl-ThPP + Enzyme N6-(lipoyl)lysine <=> [Dihydrolipoyllysine-residue succinyltransferase] S-succinyldihydrolipoyllysine + Thiamin diphosphate (R03316, EC 1.2.4.2). Catalysed by 2-oxoglutarate dehydrogenase E1 component: odhA_1. Alternatively: 2-Oxoglutarate + Enzyme N6-(lipoyl)lysine <=> [Dihydrolipoyllysine-residue succinyltransferase] S-succinyldihydrolipoyllysine + CO2 (R01700, EC 1.2.4.2). Catalysed by 2-oxoglutarate dehydrogenase E1 component: odhA_1.
5) [Dihydrolipoyllysine-residue succinyltransferase] S-succinyldihydrolipoyllysine => Succinyl-CoA + Enzyme N6-(dihydrolipoyl)lysine. Succinyl-CoA + Enzyme N6-(dihydrolipoyl)lysine <=> CoA + [Dihydrolipoyllysine-residue succinyltransferase] S-succinyldihydrolipoyllysine (R02570, EC 2.3.1.61). Catalysed by 2-oxoglutarate dehydrogenase E2 component (dihydrolipoamide succinyltransferase): odhB (MCCS_12460).
6) Enzyme N6-(dihydrolipoyl)lysine => Enzyme N6-(lipoyl)lysine. Enzyme N6-(dihydrolipoyl)lysine + NAD+ <=> Enzyme N6-(lipoyl)lysine + NADH + H+ (R07618, EC 1.8.1.4). Catalysed by dihydrolipoyl dehydrogenase: pdhD (MCCS_09370).
Alternative to steps 4-5: 2-Oxoglutarate <=> Succinyl-CoA. 2 Reduced ferredoxin + Succinyl-CoA + CO2 + 2 H+ <=> 2 Oxidized ferredoxin + 2-Oxoglutarate + CoA (R01197, EC 1.2.7.11, 1.2.7.3). Catalysed by 2-oxoglutarate/2-oxoacid ferredoxin oxidoreductase subunit alpha: korA (MCCS_11150); 2-oxoglutarate/2-oxoacid ferredoxin oxidoreductase subunit beta: korB (MCCS_11160).
7) Succinyl-CoA <=> Succinate. ATP + Succinate + CoA <=> ADP + Orthophosphate + Succinyl-CoA (R00405, EC 6.2.1.5). Catalysed by succinyl-CoA synthetase alpha subunit: sucD (MCCS_10730); succinyl-CoA synthetase beta subunit: sucC (MCCS_10720).
8) Succinate <=> Fumarate. Quinone + Succinate <=> Hydroquinone + Fumarate (R02164, EC 1.3.5.1). Catalysed by succinate dehydrogenase flavoprotein subunit: frdA (MCCS_17180); succinate dehydrogenase iron-sulfur subunit: frdB (MCCS_17170); succinate dehydrogenase cytochrome b subunit: sdhC (MCCS_17190).
9) Fumarate <=> (S)-Malate. (S)-Malate <=> Fumarate + H2O (R01082, EC 4.2.1.2). Catalysed by fumarate hydratase, class II: fumC (MCCS_19880).
10) (S)-Malate => Oxaloacetate. (S)-Malate + NAD+ <=> Oxaloacetate + NADH + H+ (R00342, EC 1.1.1.37). Catalysed by malate dehydrogenase: mdh (MCCS_17740). Alternatively: (S)-Malate + Quinone <=> Oxaloacetate + Hydroquinone (R00361, EC 1.1.5.4). Catalysed by malate dehydrogenase (quinone): mqo1 (MCCS_05910).

Reaction sequence 4:
1) D-Ribulose 5-phosphate + Formaldehyde <=> D-arabino-Hex-3-ulose 6-phosphate (R05338, EC 4.1.2.43). Catalysed by 3-hexulose-6-phosphate synthase: MCCS_00640.
2) D-arabino-Hex-3-ulose 6-phosphate <=> D-Fructose 6-phosphate (R05339, EC 5.3.1.27). Catalysed by 6-phospho-3-hexuloisomerase: MCCS_00630.
3) D-Fructose 6-phosphate => D-Fructose 1,6-bisphosphate. Reaction R00756 (pfkA), as in step 3 of reaction sequence 2.
4) D-Fructose 1,6-bisphosphate <=> D-Glyceraldehyde 3-phosphate. Reaction R01068 (fba), as in step 4 of reaction sequence 2.

Reaction sequence 5:
1) Glycine + Lipoylprotein <=> [Protein]-S8-aminomethyldihydrolipoyllysine + CO2 (R03425, EC 1.4.4.2). Catalysed by glycine cleavage system P protein (glycine dehydrogenase) subunit 1: gcvPA (MCCS_13730); glycine cleavage system P protein (glycine dehydrogenase) subunit 2: gcvPB (MCCS_13720).
2) [Protein]-S8-aminomethyldihydrolipoyllysine + Tetrahydrofolate <=> Dihydrolipoylprotein + 5,10-Methylenetetrahydrofolate + Ammonia (R04125, EC 2.1.2.10). Catalysed by glycine cleavage system T protein (aminomethyltransferase): gcvT (MCCS_13740).
3) Dihydrolipoylprotein => Lipoylprotein. Dihydrolipoylprotein + NAD+ <=> Lipoylprotein + NADH + H+ (R03815, EC 1.8.1.4). Catalysed by dihydrolipoyl dehydrogenase: pdhD.
4) From the substrate of step 2: Glycine + Tetrahydrofolate => Ammonia + 5,10-Methylenetetrahydrofolate. Glycine + Tetrahydrofolate + NAD+ <=> 5,10-Methylenetetrahydrofolate + Ammonia + CO2 + NADH + H+ (R01221, EC 1.4.1.27). Catalysed by glycine cleavage system P protein (glycine dehydrogenase) subunit 1: gcvPA; glycine cleavage system P protein (glycine dehydrogenase) subunit 2: gcvPB; dihydrolipoyl dehydrogenase: pdhD; glycine cleavage system T protein (aminomethyltransferase): gcvT; glycine cleavage system H protein: gcvH (MCCS_07470).

Reaction sequence 6:
1) L-Serine => O-Acetyl-L-serine. L-Serine + Acetyl-CoA <=> O-Acetyl-L-serine + CoA (R00586, EC 2.3.1.30). Catalysed by serine O-acetyltransferase: cysE (MCCS_24310).
2) O-Acetyl-L-serine + Hydrogen sulfide => L-Cysteine. O-Acetyl-L-serine + Hydrogen sulfide <=> L-Cysteine + Acetate (R00897, EC 2.5.1.47). Catalysed by cysteine synthase: cysK (MCCS_24650).

Reaction sequence 7:
1) Acetyl-CoA <=> Acetyl phosphate. Acetyl-CoA + Orthophosphate <=> CoA + Acetyl phosphate (R00230, EC 2.3.1.8). Catalysed by phosphate acetyltransferase: pta (MCCS_23800).
2) Acetyl phosphate <=> Acetate. ATP + Acetate <=> ADP + Acetyl phosphate (R00315, EC 2.7.2.1). Catalysed by acetate kinase: ackA (MCCS_17930).

Reaction sequence 8 (genes listed for only part of it):
1) CO2 + D-Ribulose 1,5-bisphosphate => 3-Phospho-D-glycerate. Reaction R00024. No gene is listed for this step.
2) 3-Phospho-D-glycerate <=> 3-Phospho-D-glyceroyl phosphate. Reaction R01512 (pgk), as in step 7 of reaction sequence 2.
3) 3-Phospho-D-glyceroyl phosphate <=> D-Glyceraldehyde 3-phosphate. Reaction R01061 (gapA1, gapA2), as in step 6 of reaction sequence 2. Alternatively: Reaction R01063 (gapA2), as in step 6 of reaction sequence 2.
4) D-Glyceraldehyde 3-phosphate <=> Glycerone phosphate. Reaction R01015 (tpiA), as in step 5 of reaction sequence 2.
5) D-Glyceraldehyde 3-phosphate + Glycerone phosphate <=> D-Fructose 1,6-bisphosphate. Reaction R01068 (fba), as in step 4 of reaction sequence 2.
6) D-Fructose 1,6-bisphosphate => D-Fructose 6-phosphate. D-Fructose 1,6-bisphosphate + H2O <=> D-Fructose 6-phosphate + Orthophosphate (R00762, EC 3.1.3.11). Catalysed by fructose-1,6-bisphosphatase II: glpX (MCCS_22910).
7) D-Fructose 6-phosphate + D-Glyceraldehyde 3-phosphate <=> D-Erythrose 4-phosphate + D-Xylulose 5-phosphate. Reaction R01067 (tkt), as in step 8 of reaction sequence 1.
8) D-Erythrose 4-phosphate + Glycerone phosphate => Sedoheptulose 1,7-bisphosphate. Sedoheptulose 1,7-bisphosphate <=> Glycerone phosphate + D-Erythrose 4-phosphate (R01829, EC 4.1.2.13). Catalysed by fructose-bisphosphate aldolase, class II: fba.
9) From the product of step 7: D-Erythrose 4-phosphate + D-Fructose 6-phosphate <=> Sedoheptulose 7-phosphate + D-Glyceraldehyde 3-phosphate. Reaction R08575 (tal), as in step 7 of reaction sequence 1.
10) From the product of step 8: Sedoheptulose 1,7-bisphosphate => Sedoheptulose 7-phosphate. Reaction R01845. No gene is listed for this step.
11) Sedoheptulose 7-phosphate + D-Glyceraldehyde 3-phosphate <=> D-Ribose 5-phosphate + D-Xylulose 5-phosphate. Reaction R01641 (tkt), as in step 6 of reaction sequence 1.
12) D-Ribose 5-phosphate <=> D-Ribulose 5-phosphate. Reaction R01056 (ywlF), as in step 5 of reaction sequence 1.
13) From the product of step 11: D-Xylulose 5-phosphate <=> D-Ribulose 5-phosphate. Reaction R01529 (rpe), as in step 4 of reaction sequence 1.
14) D-Ribulose 5-phosphate => D-Ribulose 1,5-bisphosphate. Reaction R01523. No gene is listed for this step.

Reaction sequence 9 (genes listed for only part of it):
1) Acetyl-CoA <=> Pyruvate. 2 Reduced ferredoxin + Acetyl-CoA + CO2 + 2 H+ <=> 2 Oxidized ferredoxin + Pyruvate + CoA (R01196, EC 1.2.7.11). Catalysed by 2-oxoglutarate/2-oxoacid ferredoxin oxidoreductase subunit alpha: korA; 2-oxoglutarate/2-oxoacid ferredoxin oxidoreductase subunit beta: korB.
2) Pyruvate => Phosphoenolpyruvate. ATP + Pyruvate + Orthophosphate <=> AMP + Phosphoenolpyruvate + Diphosphate (R00206, EC 2.7.9.1). Catalysed by pyruvate, orthophosphate dikinase: ppdK (MCCS_04290).
3) Phosphoenolpyruvate => Oxaloacetate. Reaction R00345. No gene is listed for this step.
Alternative to steps 2-3: Pyruvate => Oxaloacetate. ATP + Pyruvate + HCO3- <=> ADP + Orthophosphate + Oxaloacetate (R00344, EC 6.4.1.1). Catalysed by pyruvate carboxylase: cfiB_1 (MCCS_09560).
4) Oxaloacetate <=> (S)-Malate. Reaction R00342 (mdh), as in step 10 of reaction sequence 3.
5) (S)-Malate <=> Fumarate. Reaction R01082 (fumC), as in step 9 of reaction sequence 3.
6) Fumarate <=> Succinate. Reaction R02164 (frdA, frdB, sdhC), as in step 8 of reaction sequence 3.
7) Succinate <=> Succinyl-CoA. Reaction R00405 (sucD, sucC), as in step 7 of reaction sequence 3.
8) Succinyl-CoA <=> 2-Oxoglutarate. Reaction R01197 (korA, korB), as in the alternative to steps 4-5 of reaction sequence 3.
9) 2-Oxoglutarate <=> Isocitrate. Reaction R00267 (icd), as in step 3 of reaction sequence 3.
10) Isocitrate => cis-Aconitate. Reaction R01900 (acnA), as in step 2 of reaction sequence 3.
11) cis-Aconitate => Citrate. Reaction R01325 (acnA), as in step 2 of reaction sequence 3.
12) Citrate => (3S)-Citryl-CoA. Reaction R01322. No gene is listed for this step.
13) (3S)-Citryl-CoA => Oxaloacetate + Acetyl-CoA. Reaction R00354. No gene is listed for this step.

Further reactions:
Acetyl-CoA => Malonyl-CoA. ATP + Acetyl-CoA + HCO3- <=> ADP + Orthophosphate + Malonyl-CoA (R00742, EC 6.4.1.2). Catalysed by acetyl-CoA carboxylase, biotin carboxylase subunit: cfiB_2 (MCCS_13650), accC (MCCS_19190); acetyl-CoA carboxylase carboxyl transferase subunit alpha: accA (MCCS_17800); acetyl-CoA carboxylase carboxyl transferase subunit beta: accD (MCCS_17810); acetyl-CoA carboxylase biotin carboxyl carrier protein: accB_1 (MCCS_13660), accB_2 (MCCS_19200).
Hydrogen peroxide => Oxygen. 2 Hydrogen peroxide <=> Oxygen + 2 H2O (R00009, EC 1.11.1.6). Catalysed by catalase: katA (MCCS_01320), katE (MCCS_01800).
Glycine => L-Serine. 5,10-Methylenetetrahydrofolate + Glycine + H2O <=> Tetrahydrofolate + L-Serine (R00945, EC 2.1.2.1). Catalysed by glycine hydroxymethyltransferase: glyA (MCCS_22810).
Acetate => Acetyl-CoA. ATP + Acetate + CoA <=> AMP + Diphosphate + Acetyl-CoA (R00235, EC 6.2.1.1). Catalysed by acetyl-CoA synthetase: acsA (MCCS_18190).
Formate + Tetrahydrofolate => 10-Formyltetrahydrofolate. Tetrahydrofolate + Formate + ATP <=> ADP + Orthophosphate + 10-Formyltetrahydrofolate (R00943, EC 6.3.4.3). Catalysed by formate--tetrahydrofolate ligase: fhs (MCCS_18180).
10-Formyltetrahydrofolate => 5,10-Methenyltetrahydrofolate. 5,10-Methenyltetrahydrofolate + H2O <=> 10-Formyltetrahydrofolate + H+ (R01655, EC 3.5.4.9). Catalysed by methylenetetrahydrofolate dehydrogenase (NADP+) / methenyltetrahydrofolate cyclohydrolase: folD (MCCS_09040).
5,10-Methenyltetrahydrofolate => 5,10-Methylenetetrahydrofolate. 5,10-Methylenetetrahydrofolate + NADP+ <=> 5,10-Methenyltetrahydrofolate + NADPH (R01220, EC 1.5.1.5). Catalysed by methylenetetrahydrofolate dehydrogenase (NADP+) / methenyltetrahydrofolate cyclohydrolase: folD.
Oxaloacetate => Phosphoenolpyruvate. ATP + Oxaloacetate <=> ADP + Phosphoenolpyruvate + CO2 (R00341, EC 4.1.1.49). Catalysed by phosphoenolpyruvate carboxykinase (ATP): pckA (MCCS_19320).
D-Ribose 5-phosphate <=> 5-Phospho-alpha-D-ribose 1-diphosphate. ATP + D-Ribose 5-phosphate <=> AMP + 5-Phospho-alpha-D-ribose 1-diphosphate (R01049, EC 2.7.6.1). Catalysed by ribose-phosphate pyrophosphokinase: prs (MCCS_24780).
(Z)-But-2-ene-1,2,3-tricarboxylate <=> (2S,3R)-3-Hydroxybutane-1,2,3-tricarboxylate. (2S,3R)-3-Hydroxybutane-1,2,3-tricarboxylate <=> (Z)-But-2-ene-1,2,3-tricarboxylate + H2O (R04425, EC 4.2.1.99). Catalysed by aconitate hydratase A / 2-methylisocitrate dehydratase: acnA.
Pyruvate => Acetyl-CoA. Pyruvate + CoA + NAD+ <=> Acetyl-CoA + CO2 + NADH + H+ (R00209, EC 1.2.1.104). Catalysed by pyruvate dehydrogenase E1 component subunit alpha: pdhA (MCCS_09340); pyruvate dehydrogenase E1 component subunit beta: pdhB (MCCS_09350); dihydrolipoyl dehydrogenase: pdhD; pyruvate dehydrogenase E2 component (dihydrolipoyllysine-residue acetyltransferase): pdhC (MCCS_09360).
2-Oxoglutarate => Succinyl-CoA. 2-Oxoglutarate + CoA + NAD+ <=> Succinyl-CoA + CO2 + NADH + H+ (R08549, EC 1.2.1.105). Catalysed by 2-oxoglutarate dehydrogenase E1 component: odhA_1; dihydrolipoyl dehydrogenase: pdhD; 2-oxoglutarate dehydrogenase E2 component (dihydrolipoamide succinyltransferase): odhB.
alpha-D-Glucose 6-phosphate <=> beta-D-Fructose 6-phosphate (R02740, EC 5.3.1.9). Catalysed by glucose-6-phosphate isomerase: pgi.
L-Serine => Ammonia + Pyruvate. L-Serine <=> Pyruvate + Ammonia (R00220, EC 4.3.1.17). Catalysed by L-serine dehydratase: sdhB (MCCS_10470), sdhA (MCCS_10480).
Formate => CO2. Formate + NAD+ <=> H+ + CO2 + NADH (R00519, EC 1.17.1.9). Catalysed by formate dehydrogenase major subunit: MCCS_09460.
Formaldehyde => Formate. S-(Hydroxymethyl)glutathione + NAD+ <=> S-Formylglutathione + NADH + H+ (R06983, EC 1.1.1.284). Catalysed by S-(hydroxymethyl)glutathione dehydrogenase / alcohol dehydrogenase: MCCS_00660.
Formamide => Formate + Ammonia. Formamide + H2O <=> Formate + Ammonia (R00524, EC 3.5.1.49). Catalysed by formamidase: fmdA (MCCS_19160).
Links beta-D-Glucose and D-Glucono-1,5-lactone. beta-D-Glucose + NAD+ <=> D-Glucono-1,5-lactone + NADH + H+ (R01520, EC 1.1.1.47). Catalysed by glucose 1-dehydrogenase: gdhIV (MCCS_03100), MCCS_20860.
Links beta-D-Glucose and D-Glucono-1,5-lactone. beta-D-Glucose + NADP+ <=> D-Glucono-1,5-lactone + NADPH + H+ (R01521, EC 1.1.1.47). Catalysed by glucose 1-dehydrogenase: gdhIV, MCCS_20860.

Name of this pathway: Carbon metabolism - Macrococcoides canis
KEGG pathway mcak01200
Class: Pathway map

Carbon metabolism is the most basic aspect of life. This map presents an overall view of central carbon metabolism, where the number of carbons is shown for each compound denoted by a circle, excluding a cofactor (CoA, CoM, THF, or THMPT) that is replaced by an asterisk. The map contains carbon utilization pathways of glycolysis (map00010), pentose phosphate pathway (map00030), and citrate cycle (map00020), and six known carbon fixation pathways (map00710 and map00720) as well as some pathways of methane metabolism (map00680). The six carbon fixation pathways are: (1) reductive pentose phosphate cycle (Calvin cycle) in plants and cyanobacteria that perform oxygenic photosynthesis, (2) reductive citrate cycle in photosynthetic green sulfur bacteria and some chemolithoautotrophs, (3) 3-hydroxypropionate bi-cycle in photosynthetic green nonsulfur bacteria, two variants of 4-hydroxybutyrate pathways in Crenarchaeota called (4) hydroxypropionate-hydroxybutyrate cycle and (5) dicarboxylate-hydroxybutyrate cycle, and (6) reductive acetyl-CoA pathway in methanogenic bacteria.

Modules complete in this genome:
Cysteine biosynthesis, serine => cysteine (M00021)
Formaldehyde assimilation, ribulose monophosphate pathway (M00345)
Citrate cycle, first carbon oxidation, oxaloacetate => 2-oxoglutarate (M00010)
Citrate cycle, second carbon oxidation, 2-oxoglutarate => oxaloacetate (M00011)
Glycolysis, core module involving three-carbon compounds (M00002)
Pentose phosphate pathway (Pentose phosphate cycle) (M00004)
PRPP biosynthesis, ribose-5P => PRPP (M00005)
Pentose phosphate pathway, oxidative phase, glucose-6P => ribulose-5P (M00006)
Glycolysis (Embden-Meyerhof pathway), glucose => pyruvate (M00001)
Pentose phosphate pathway, non-oxidative phase, fructose-6P => ribose-5P (M00007)
Citrate cycle (TCA cycle, Krebs cycle) (M00009)
Glycine cleavage system (M00621)
Phosphate acetyltransferase-acetate kinase pathway, acetyl-CoA => acetate (M00579)
Pyruvate oxidation, pyruvate => acetyl-CoA (M00307)
